AGORA2 Staphylococcus aureus subsp aureus VRS1: Naphthalene degradation
Organism: Staphylococcus aureus subsp aureus VRS1
3 reactions and 1 gene.

- 4-Hydroxymethylsalicylate + 2 proton + Nicotinamide adenine dinucleotide - reduced + O2 => 4-Hydroxymethylcatechol + Carbon dioxide + Water + Nicotinamide adenine dinucleotide in the cytosol. salicylate,NADH:oxygen oxidoreductase (EC 1.14.13.1), encoded by MQA_RS16485.
- 2 proton + m-Cresotic acid + Nicotinamide adenine dinucleotide - reduced + O2 => 4-Methylcatechol + Carbon dioxide + Water + Nicotinamide adenine dinucleotide in the cytosol. salicylate,NADH:oxygen oxidoreductase (EC 1.14.13.1), encoded by MQA_RS16485.
- 3-Methylsalicylate + 2 proton + Nicotinamide adenine dinucleotide - reduced + O2 => 3-Methylcatechol + Carbon dioxide + Water + Nicotinamide adenine dinucleotide in the cytosol. salicylate,NADH:oxygen oxidoreductase (EC 1.14.13.1), encoded by MQA_RS16485.